Tyrosine metabolism - Rhodovulum sp. HP10
KEGG pathway rhov00350
Organism: Rhodovulum sp. HP10 (Prokaryotes > Bacteria > Alphaproteobacteria > Rhodovulum)
The steps and any description are KEGG's general ones. This genome's genes are matched to them by orthology.
Class: Metabolism > Amino acid metabolism

[Reactions]
* L-Tyrosine <=> 3-(4-Hydroxyphenyl)pyruvate. L-Tyrosine + 2-Oxoglutarate <=> 3-(4-Hydroxyphenyl)pyruvate + L-Glutamate (R00734, EC 2.6.1.1, 2.6.1.9). Catalysed by aspartate aminotransferase: ACK8CO_11070, ACK8CO_18335; histidinol-phosphate aminotransferase: hisC (ACK8CO_13080), ACK8CO_14405.
* L-Tyrosine => 3,4-Dihydroxy-L-phenylalanine. L-Tyrosine + Oxygen <=> 3,4-Dihydroxy-L-phenylalanine + H2O (R00731, EC 1.14.18.1). Catalysed by tyrosinase: ACK8CO_17625.
* 5,6-Dihydroxyindole => Indole-5,6-quinone. 2 5,6-Dihydroxyindole + Oxygen <=> 2 Indole-5,6-quinone + 2 H2O (R04884, EC 1.14.18.1). Catalysed by tyrosinase: ACK8CO_17625.
* L-Tyrosine <=> Phenol. L-Tyrosine + H2O <=> Phenol + Pyruvate + Ammonia (R00728, EC 4.1.99.2). Catalysed by tyrosine phenol-lyase: ACK8CO_01910.
* 3-Fumarylpyruvate => Pyruvate + Fumarate. 3-Fumarylpyruvate + H2O <=> Fumarate + Pyruvate (R01085, EC 3.7.1.20). Catalysed by fumarylpyruvate hydrolase: ACK8CO_06965.
* L-Tyrosine => Dopaquinone. 3,4-Dihydroxy-L-phenylalanine + L-Tyrosine + Oxygen <=> Dopaquinone + 3,4-Dihydroxy-L-phenylalanine + H2O (R02078, EC 1.14.18.1). Catalysed by tyrosinase: ACK8CO_17625.
* 2,4-Dihydroxyhept-2-enedioate => Succinate semialdehyde. Succinate semialdehyde + Pyruvate <=> 2,4-Dihydroxyhept-2-enedioate (R01647, EC 4.1.2.52). Catalysed by 4-hydroxy-2-oxoheptanedioate aldolase: ACK8CO_03080.
* Succinate semialdehyde => Succinate. Succinate semialdehyde + NAD+ + H2O <=> Succinate + NADH + H+ (R00713, EC 1.2.1.16). Catalysed by succinate-semialdehyde dehydrogenase / glutarate-semialdehyde dehydrogenase: ACK8CO_11150, ACK8CO_14655.
* Succinate semialdehyde => Succinate. Succinate semialdehyde + NADP+ + H2O <=> Succinate + NADPH + H+ (R00714, EC 1.2.1.16, 1.2.1.79). Catalysed by succinate-semialdehyde dehydrogenase / glutarate-semialdehyde dehydrogenase: ACK8CO_11150, ACK8CO_14655.
* 3,4-Dihydroxyphenylethyleneglycol <=> 3,4-Dihydroxymandelaldehyde. 3,4-Dihydroxyphenylethyleneglycol + NAD+ <=> 3,4-Dihydroxymandelaldehyde + NADH + H+ (R04880, EC 1.1.1.1). Catalysed by S-(hydroxymethyl)glutathione dehydrogenase / alcohol dehydrogenase: ACK8CO_12120; alcohol dehydrogenase, propanol-preferring: ACK8CO_02515, adhP (ACK8CO_14790).
